Arginine and proline metabolism in Yarrowia lipolytica
Subsystem of v4.1.2 (Halion1/dFBA-Y.lipo), a genome-scale metabolic model of Yarrowia lipolytica. It holds 33 reactions and 19 genes.

1. adenosylmethionine decarboxylase, EC 4.1.1.50
   H+ + S-adenosyl-L-methionine → CO2 + S-adenosylmethioninamine  (cytoplasm)
   Genes: YALI0E20361g
   Evidence: PMID 3087344
   KEGG R00178
   Note: Reaction included due to orthology with S. cerevisiae gene, added by getModelFromHomology

2. spermidine synthase, EC 2.5.1.16
   putrescine + S-adenosylmethioninamine → 5'-S-methyl-5'-thioadenosine + H+ + spermidine  (cytoplasm)
   Genes: YALI0E04763g or YALI0E33143g
   KEGG R01920

3. spermine synthase, EC 2.5.1.22
   S-adenosylmethioninamine + spermidine → 5'-S-methyl-5'-thioadenosine + H+ + spermine  (cytoplasm)
   Genes: YALI0E04763g or YALI0E33143g
   KEGG R02869

4. poylamine oxidase, EC 1.5.3.17
   H2O + oxygen + spermine → hydrogen peroxide + spermidine + 3-aminopropanal  (cytoplasm)
   Genes: YALI0B23430g
   Evidence: PMID 12670477
   Note: Reaction curated in iYali4.0

5. aldehyde dehydrogenase (acetylaldehyde, NAD), EC 1.2.1.5
   acetaldehyde + H2O + NAD → acetate + 2 H+ + NADH  (mitochondrion)
   Genes: YALI0C03025g or YALI0D07942g or YALI0E00264g or YALI0F04444g
   Evidence: PMID 15256563
   KEGG R00710
   Note: Reaction included due to orthology with S. cerevisiae gene, added by getModelFromHomology

6. aldehyde dehydrogenase (acetylaldehyde, NADP), EC 1.2.1.5
   acetaldehyde + H2O + NADP(+) → acetate + 2 H+ + NADPH  (mitochondrion)
   Genes: YALI0C03025g or YALI0D07942g or YALI0E00264g or YALI0F04444g
   Evidence: PMID 15256563
   KEGG R00711
   Note: Reaction included due to orthology with S. cerevisiae gene, added by getModelFromHomology

7. aldehyde dehydrogenase (indole-3-acetaldehyde, NAD), EC 1.2.1.5
   H2O + indol-3-ylacetaldehyde + NAD → 2 H+ + indole-3-acetate + NADH  (mitochondrion)
   Genes: YALI0C03025g or YALI0D07942g or YALI0E00264g or YALI0F04444g
   KEGG R02678
   Note: Reaction included due to orthology with S. cerevisiae gene, added by getModelFromHomology

8. aldehyde dehydrogenase (indole-3-acetaldehyde, NADP), EC 1.2.1.5
   H2O + indol-3-ylacetaldehyde + NADP(+) → 2 H+ + indole-3-acetate + NADPH  (mitochondrion)
   Genes: YALI0C03025g or YALI0D07942g or YALI0E00264g or YALI0F04444g
   Evidence: PMID 9675847
   Note: Reaction included due to orthology with S. cerevisiae gene, added by getModelFromHomology

9. Aminobutyraldehyde dehydrogenase, EC 1.2.1.5
   4-aminobutanal + H2O + NAD → gamma-aminobutyrate + 2 H+ + NADH  (mitochondrion)
   Genes: YALI0C03025g or YALI0D07942g or YALI0E00264g or YALI0F04444g
   KEGG R02549

10. arginase, EC 3.5.3.1
   H2O + L-arginine → ornithine + urea  (cytoplasm)
   Genes: YALI0E07535g
   Note: Reaction included due to orthology and bidirectional BLAST with S. cerevisiae gene, added by getModelFromHomology

11. ornithine decarboxylase, EC 4.1.1.17
   H+ + ornithine → CO2 + putrescine  (cytoplasm)
   Genes: YALI0B11330g
   Note: Reaction included due to bidirectional BLAST with S. cerevisiae gene, added by getModelFromHomology

12. ornithine transaminase, EC 2.6.1.13
   2-oxoglutarate + ornithine → L-glutamate + L-glutamic 5-semialdehyde  (cytoplasm)
   Genes: YALI0C04433g
   Note: Reaction included due to orthology and bidirectional BLAST with S. cerevisiae gene, added by getModelFromHomology

13. aspartate transaminase, EC 2.6.1.1
   2-oxoglutarate + L-aspartate ⇌ L-glutamate + oxaloacetate  (cytoplasm)
   Genes: YALI0B02178g or YALI0F29337g
   Evidence: PMID 1859361
   KEGG R00355
   Note: Reaction included due to bidirectional BLAST with S. cerevisiae gene, added by getModelFromHomology

14. glutamate 5-kinase, EC 2.7.2.11
   ATP + L-glutamate → ADP + L-gamma-glutamyl phosphate  (cytoplasm)
   Genes: YALI0A19206g
   KEGG R00239
   Note: Reaction included due to orthology and bidirectional BLAST with S. cerevisiae gene, added by getModelFromHomology

15. glutamate-5-semialdehyde dehydrogenase, EC 1.2.1.41
   H+ + L-gamma-glutamyl phosphate + NADPH → L-glutamic 5-semialdehyde + NADP(+) + phosphate  (cytoplasm)
   Genes: YALI0E30481g
   KEGG R03313
   Note: Reaction included due to orthology and bidirectional BLAST with S. cerevisiae gene, added by getModelFromHomology

16. L-Glutamate 5-semialdehyde:NAD+ oxidoreductase, EC 1.5.1.12
   H2O + L-glutamic 5-semialdehyde + NAD ⇌ H+ + L-glutamate + NADH  (cytoplasm)
   Genes: YALI0B09647g
   Note: Reaction included from KEGG

17. aldehyde dehydrogenase (acetaldehyde, NADP), EC 1.2.1.4
   acetaldehyde + H2O + NADP(+) → acetate + 2 H+ + NADPH  (cytoplasm)
   Genes: YALI0C03025g or YALI0D07942g or YALI0E00264g or YALI0F04444g
   Evidence: PMID 15256563
   KEGG R00711
   Note: Reaction included due to orthology with S. cerevisiae gene, added by getModelFromHomology

18. aldehyde dehydrogenase (indole-3-acetaldehyde, NADP), EC 1.2.1.4
   H2O + indol-3-ylacetaldehyde + NADP(+) → 2 H+ + indole-3-acetate + NADPH  (cytoplasm)
   Genes: YALI0C03025g or YALI0D07942g or YALI0E00264g or YALI0F04444g
   Note: Reaction included due to orthology with S. cerevisiae gene, added by getModelFromHomology

19. cytosine deaminase, EC 3.5.4.1
   cytosine + H+ + H2O → ammonium + uracil  (cytoplasm)
   Genes: YALI0F22517g
   Note: Reaction included due to orthology with S. cerevisiae gene, added by getModelFromHomology

20. L-1-pyrroline-3-hydroxy-5-carboxylate dehydrogenase, EC 1.2.1.88
   1-pyrroline-3-hydroxy-5-carboxylic acid + 2 H2O + NAD ⇌ erythro-4-hydroxy-L-glutamic acid + H+ + NADH  (mitochondrion)
   Genes: YALI0B09647g
   KEGG R04444
   Note: Reaction included due to orthology and bidirectional BLAST with S. cerevisiae gene, added by getModelFromHomology

21. L-4-hydroxyglutamate semialdehyde dehydrogenase, EC 1.2.1.88
   H2O + L-4-hydroxyglutamic semialdehyde + NAD ⇌ erythro-4-hydroxy-L-glutamic acid + 2 H+ + NADH  (mitochondrion)
   Genes: YALI0B09647g
   KEGG R05051
   Note: Reaction included due to orthology and bidirectional BLAST with S. cerevisiae gene, added by getModelFromHomology

22. L-erythro-4-hydroxyglutamate:2-oxoglutarate aminotransferase, EC 2.6.1.1
   2-oxoglutarate + erythro-4-hydroxy-L-glutamic acid → L-glutamate + 4-hydroxy-2-oxoglutarate  (mitochondrion)
   Genes: YALI0B02178g or YALI0F29337g
   Note: Reaction included due to orthology with S. cerevisiae gene

23. 1-pyrroline-5-carboxylate dehydrogenase, EC 1.2.1.88
   1-pyrroline-5-carboxylate + 2 H2O + NAD ⇌ H+ + L-glutamate + NADH  (mitochondrion)
   Genes: YALI0B09647g
   Evidence: PMID 387737
   Note: Reaction included due to orthology and bidirectional BLAST with S. cerevisiae gene, added by getModelFromHomology

24. aspartate transaminase, EC 2.6.1.1
   L-glutamate + oxaloacetate → 2-oxoglutarate + L-aspartate  (mitochondrion)
   Genes: YALI0B02178g or YALI0F29337g
   Evidence: PMID 1482685
   KEGG R00355
   Note: Reaction included due to orthology with S. cerevisiae gene

25. L-erythro-4-hydroxyglutamate:2-oxoglutarate aminotransferase, EC 2.6.1.1
   2-oxoglutarate + erythro-4-hydroxy-L-glutamic acid → L-glutamate + 4-hydroxy-2-oxoglutarate  (cytoplasm)
   Genes: YALI0B02178g or YALI0F29337g
   Note: Reaction included due to bidirectional BLAST with S. cerevisiae gene, added by getModelFromHomology

26. L-hydroxyproline reductase (NADP), EC 1.5.1.2
   1-pyrroline-3-hydroxy-5-carboxylic acid + 2 H+ + NADPH → L-proline + NADP(+)  (cytoplasm)
   Genes: YALI0B14399g
   KEGG R03293
   Note: Reaction included due to orthology with S. cerevisiae gene, added by getModelFromHomology

27. poylamine oxidase, EC 1.5.3.17
   H2O + oxygen + N(1)-acetylspermine → hydrogen peroxide + 3-aminopropanal + N(1)-acetylspermidine  (cytoplasm)
   Genes: YALI0B23430g
   Evidence: PMID 12670477
   Note: Reaction curated in iYali4.0

28. polyamine oxidase, EC 1.5.3.17
   H2O + oxygen + N(1)-acetylspermidine → hydrogen peroxide + 3-aminopropanal + N-acetylputrescine  (cytoplasm)
   Genes: YALI0B23430g
   Evidence: PMID 12670477
   Note: Reaction curated in iYali4.0

29. proline oxidase (NAD), EC 1.5.5.2
   FAD + L-proline → 1-pyrroline-5-carboxylate + FADH2  (mitochondrion)
   Genes: YALI0B09625g
   Note: Reaction included due to orthology with S. cerevisiae gene, added by getModelFromHomology

30. pyrroline-5-carboxylate reductase, EC 1.5.1.2
   1-pyrroline-5-carboxylate + 2 H+ + NADPH → L-proline + NADP(+)  (cytoplasm)
   Genes: YALI0B14399g
   Note: Reaction included due to orthology with S. cerevisiae gene, added by getModelFromHomology

31. aspartate transaminase, EC 2.6.1.1
   2-oxoglutarate + L-aspartate ⇌ L-glutamate + oxaloacetate  (peroxisome)
   Genes: YALI0B02178g or YALI0F29337g
   Evidence: PMID 9288922
   KEGG R00355
   Note: Reaction included due to bidirectional BLAST with S. cerevisiae gene, added by getModelFromHomology

32. tyrosine transaminase, EC 2.6.1.1
   3-(4-hydroxyphenyl)pyruvate + L-glutamate → 2-oxoglutarate + L-tyrosine  (peroxisome)
   Genes: YALI0B02178g or YALI0F29337g
   KEGG R00734
   Note: Reaction included due to bidirectional BLAST with S. cerevisiae gene, added by getModelFromHomology

33. L-erythro-4-hydroxyglutamate:2-oxoglutarate aminotransferase, EC 2.6.1.1
   2-oxoglutarate + erythro-4-hydroxy-L-glutamic acid → 4-hydroxy-2-oxoglutarate + L-glutamate  (peroxisome)
   Genes: YALI0B02178g or YALI0F29337g
   Note: Reaction included due to bidirectional BLAST with S. cerevisiae gene, added by getModelFromHomology